# Histidine metabolism - Microbacterium sp. BH-3-3-3
KEGG pathway mih00340
Organism: Microbacterium sp. BH-3-3-3 (Prokaryotes > Bacteria > Actinomycetota > Microbacterium)
Projected from a reference pathway through KEGG orthologs, so not all of it need apply to this organism.
Class: Metabolism > Amino acid metabolism

Histidine biosynthesis, PRPP => histidine (module M00026, complete in this genome):
Step 1: 5-Phospho-alpha-D-ribose 1-diphosphate <=> 1-(5-Phospho-D-ribosyl)-ATP. 1-(5-Phospho-D-ribosyl)-ATP + Diphosphate <=> ATP + 5-Phospho-alpha-D-ribose 1-diphosphate (R01071, EC 2.4.2.17). Catalysed by ATP phosphoribosyltransferase: BJP65_01600.
Step 2: 1-(5-Phospho-D-ribosyl)-ATP => Phosphoribosyl-AMP. 1-(5-Phospho-D-ribosyl)-ATP + H2O <=> Phosphoribosyl-AMP + Diphosphate (R04035, EC 3.6.1.31). Catalysed by phosphoribosyl-ATP pyrophosphohydrolase: BJP65_01595.
Step 3: Phosphoribosyl-AMP => 5-(5-Phospho-D-ribosylaminoformimino)-1-(5-phosphoribosyl)-imidazole-4-carboxamide. Phosphoribosyl-AMP + H2O <=> 5-(5-Phospho-D-ribosylaminoformimino)-1-(5-phosphoribosyl)-imidazole-4-carboxamide (R04037, EC 3.5.4.19). Catalysed by phosphoribosyl-AMP cyclohydrolase: BJP65_01610.
Step 4: 5-(5-Phospho-D-ribosylaminoformimino)-1-(5-phosphoribosyl)-imidazole-4-carboxamide <=> N-(5'-Phospho-D-1'-ribulosylformimino)-5-amino-1-(5''-phospho-D-ribosyl)-4-imidazolecarboxamide (R04640, EC 5.3.1.16). Catalysed by phosphoribosyl isomerase A: BJP65_03395.
Step 5: N-(5'-Phospho-D-1'-ribulosylformimino)-5-amino-1-(5''-phospho-D-ribosyl)-4-imidazolecarboxamide => D-erythro-1-(Imidazol-4-yl)glycerol 3-phosphate. N-(5'-Phospho-D-1'-ribulosylformimino)-5-amino-1-(5''-phospho-D-ribosyl)-4-imidazolecarboxamide + L-Glutamine <=> D-erythro-1-(Imidazol-4-yl)glycerol 3-phosphate + 1-(5'-Phosphoribosyl)-5-amino-4-imidazolecarboxamide + L-Glutamate (R04558, EC 4.3.2.10). Catalysed by imidazole glycerol-phosphate synthase subunit HisF: BJP65_01605; imidazole glycerol-phosphate synthase subunit HisH: BJP65_03400.
Step 6: D-erythro-1-(Imidazol-4-yl)glycerol 3-phosphate => 3-(Imidazol-4-yl)-2-oxopropyl phosphate. D-erythro-1-(Imidazol-4-yl)glycerol 3-phosphate <=> 3-(Imidazol-4-yl)-2-oxopropyl phosphate + H2O (R03457, EC 4.2.1.19). Catalysed by imidazoleglycerol-phosphate dehydratase: BJP65_03405.
Step 7: 3-(Imidazol-4-yl)-2-oxopropyl phosphate <=> L-Histidinol phosphate. L-Histidinol phosphate + 2-Oxoglutarate <=> 3-(Imidazol-4-yl)-2-oxopropyl phosphate + L-Glutamate (R03243, EC 2.6.1.9). Catalysed by histidinol-phosphate aminotransferase: BJP65_03410, BJP65_09425.
Step 8: L-Histidinol phosphate => L-Histidinol. L-Histidinol phosphate + H2O <=> L-Histidinol + Orthophosphate (R03013, EC 3.1.3.15). Catalysed by histidinol-phosphatase: BJP65_15825.
Step 9: L-Histidinol => L-Histidinal. L-Histidinol + NAD+ <=> L-Histidinal + NADH + H+ (R03012, EC 1.1.1.23). Catalysed by histidinol dehydrogenase: BJP65_02650.
Step 10: L-Histidinal => L-Histidine. L-Histidinal + H2O + NAD+ <=> L-Histidine + NADH + H+ (R01163, EC 1.1.1.23). Catalysed by histidinol dehydrogenase: BJP65_02650.

Further reactions:
* L-Histidine => Urocanate. L-Histidine <=> Urocanate + Ammonia (R01168, EC 4.3.1.3). Catalysed by histidine ammonia-lyase: BJP65_14505.

Modules complete in this genome:
* Histidine biosynthesis, PRPP => histidine (M00026)
